# Galactose Degradation/Leloir Pathway (SMP0428932)

Organism: Fusobacterium gonidiaformans ATCC 25563
Category: Metabolite Pathway / Metabolic
Propagated by homology from SMP0000903

## Description
The degradation of galactose, also known as Leloir pathway, requires 3 main enzymes once Beta-D-galactose has been converted to galactose through an Aldose-1-epimerase. These are: galactokinase , galactose-1-phosphate uridylyltransferase and UDP-glucose 4-epimerase. Beta-D-galactose can be uptaken from the environment through a galactose proton symporter. It can also be produced by lactose degradation involving a lactose permease to uptake lactose from the environment and a beta-galactosidase to turn lactose into Beta-D-galactose. Galactose is degraded through the following process: Beta-D-galactose is introduced into the cytoplasm through a galactose proton symporter, or it can be synthesized from an alpha lactose that is introduced into the cytoplasm through a lactose permease. Alpha lactose interacts with water through a beta-galactosidase resulting in a beta-D-glucose and beta-D-galactose. Beta-D-galactose is isomerized into D-galactose. D-Galactose undergoes phosphorylation through a galactokinase, hence producing galactose 1 phosphate. On the other side of the pathway, a gluose-1-phosphate (product of the interaction of alpha-D-glucose 6-phosphate with a phosphoglucomutase resulting in a alpha-D-glucose-1-phosphate, an isomer of Glucose 1-phosphate, or an isomer of Beta-D-glucose 1-phosphate) interacts with UTP and a hydrogen ion in order to produce a uridine diphosphate glucose. This is followed by the interaction of galactose-1-phosphate with an established amount of uridine diphosphate glucose through a galactose-1-phosphate uridylyltransferase, which in turn output a glucose-1-phosphate and a uridine diphosphate galactose. The glucose -1-phosphate is transformed into a uridine diphosphate glucose through UTP--glucose-1-phosphate uridylyltransferase. The product, uridine diphosphate glucose, can undergo a reversible reaction in which it can be turned into uridine diphosphategalactose through an UDP-glucose 4-epimerase, and so the cycle can keep going as long as more lactose or galactose is imported into the cell.